One subsystem of AGORA2 Clostridium perfringens CPE str F4969, a genome-scale metabolic model of Clostridium perfringens CPE str F4969, version 2.01: 5 reactions and 2 genes.

- CMP-N-acetyl-beta-neuraminate(2-) + ganglioside GM1 ⇌ CMP + GD1b + H+ in the cytosol. GD1b synthase, encoded by AC5_RS10725.
- N-Acetyl-D-galactosaminyl-1,4-beta-N-acetylneuraminyl-2,3-alpha-D- galactosyl-1,4-beta-D-glucosylceramide + CMP-N-acetyl-beta-neuraminate(2-) ⇌ CMP + GD2 + H+ in the cytosol. GD2 synthase, encoded by AC5_RS10725.
- CMP-N-acetyl-beta-neuraminate(2-) + GT1a ⇌ CMP + GQ1 + H+ in the cytosol. GQ1 synthase, encoded by AC5_RS10725.
- CMP-N-acetyl-beta-neuraminate(2-) + N-acetylneuraminosyl-D-galactosyl-N-acetyl-D-galactosaminyl-(N-acetylneuraminosyl)-D-galactosyl-D-glucosylceramide dianion ⇌ CMP + GT1b + H+ in the cytosol. GT1b synthase, encoded by AC5_RS10725.
- GT1b + H2O → N-acetylneuraminate + GD1b in the cytosol. Sialidase, Cytosol (Neu2), encoded by AC5_RS04765.

Genes: AC5_RS10725, AC5_RS04765

Subsystem: O-glycan degradation